A KEGG organism pathway
Organism: Hymenobacter swuensis (Prokaryotes > Bacteria > Bacteroidota > Hymenobacter)
Projected from a reference pathway through KEGG orthologs, so not all of it need apply to this organism.

Reaction sequence 1
(1) Acetyl-CoA + Oxaloacetate <=> Citrate. Citrate + CoA <=> Acetyl-CoA + H2O + Oxaloacetate (R00351, EC 2.3.3.1). Catalysed by citrate synthase: Hsw_2055.
(2) Citrate => Isocitrate. Citrate <=> cis-Aconitate + H2O (R01325, EC 4.2.1.3). Catalysed by aconitate hydratase: Hsw_1203. Then: Isocitrate <=> cis-Aconitate + H2O (R01900, EC 4.2.1.3). Catalysed by aconitate hydratase: Hsw_1203. Alternatively: Citrate <=> Isocitrate (R01324, EC 4.2.1.3). Catalysed by aconitate hydratase: Hsw_1203.
(3) Isocitrate => 2-Oxoglutarate. Isocitrate + NADP+ <=> Oxalosuccinate + NADPH + H+ (R01899, EC 1.1.1.42). Catalysed by isocitrate dehydrogenase: Hsw_0611, Hsw_1343. Then: Oxalosuccinate <=> 2-Oxoglutarate + CO2 (R00268, EC 1.1.1.42). Catalysed by isocitrate dehydrogenase: Hsw_0611, Hsw_1343. Alternatively: Isocitrate + NADP+ <=> 2-Oxoglutarate + CO2 + NADPH + H+ (R00267, EC 1.1.1.42). Catalysed by isocitrate dehydrogenase: Hsw_0611, Hsw_1343. Alternatively: Isocitrate + NAD+ <=> 2-Oxoglutarate + CO2 + NADH + H+ (R00709, EC 1.1.1.41). Catalysed by isocitrate dehydrogenase (NAD+): Hsw_4120.
(4) 2-Oxoglutarate + Enzyme N6-(lipoyl)lysine => [Dihydrolipoyllysine-residue succinyltransferase] S-succinyldihydrolipoyllysine. 2-Oxoglutarate + Thiamin diphosphate <=> 3-Carboxy-1-hydroxypropyl-ThPP + CO2 (R00621, EC 1.2.4.2). Catalysed by 2-oxoglutarate dehydrogenase E1 component: Hsw_3889. Then: 3-Carboxy-1-hydroxypropyl-ThPP + Enzyme N6-(lipoyl)lysine <=> [Dihydrolipoyllysine-residue succinyltransferase] S-succinyldihydrolipoyllysine + Thiamin diphosphate (R03316, EC 1.2.4.2). Catalysed by 2-oxoglutarate dehydrogenase E1 component: Hsw_3889. Alternatively: 2-Oxoglutarate + Enzyme N6-(lipoyl)lysine <=> [Dihydrolipoyllysine-residue succinyltransferase] S-succinyldihydrolipoyllysine + CO2 (R01700, EC 1.2.4.2). Catalysed by 2-oxoglutarate dehydrogenase E1 component: Hsw_3889.
(5) [Dihydrolipoyllysine-residue succinyltransferase] S-succinyldihydrolipoyllysine => Succinyl-CoA + Enzyme N6-(dihydrolipoyl)lysine. Succinyl-CoA + Enzyme N6-(dihydrolipoyl)lysine <=> CoA + [Dihydrolipoyllysine-residue succinyltransferase] S-succinyldihydrolipoyllysine (R02570, EC 2.3.1.61). Catalysed by 2-oxoglutarate dehydrogenase E2 component (dihydrolipoamide succinyltransferase): Hsw_1881, Hsw_3888.
(6) Enzyme N6-(dihydrolipoyl)lysine => Enzyme N6-(lipoyl)lysine. Enzyme N6-(dihydrolipoyl)lysine + NAD+ <=> Enzyme N6-(lipoyl)lysine + NADH + H+ (R07618, EC 1.8.1.4). Catalysed by dihydrolipoyl dehydrogenase: Hsw_1084, Hsw_3873.
(7) Succinyl-CoA <=> Succinate. ATP + Succinate + CoA <=> ADP + Orthophosphate + Succinyl-CoA (R00405, EC 6.2.1.5). Catalysed by succinyl-CoA synthetase alpha subunit: Hsw_0647; succinyl-CoA synthetase beta subunit: Hsw_1263.
(8) Succinate <=> Fumarate. Quinone + Succinate <=> Hydroquinone + Fumarate (R02164, EC 1.3.5.1). Catalysed by succinate dehydrogenase flavoprotein subunit: Hsw_1190; succinate dehydrogenase iron-sulfur subunit: Hsw_1189; succinate dehydrogenase cytochrome b subunit: Hsw_1191.
(9) Fumarate <=> (S)-Malate. (S)-Malate <=> Fumarate + H2O (R01082, EC 4.2.1.2). Catalysed by fumarate hydratase, class II: Hsw_4141.
(10) (S)-Malate => Oxaloacetate. (S)-Malate + NAD+ <=> Oxaloacetate + NADH + H+ (R00342, EC 1.1.1.37). Catalysed by malate dehydrogenase: Hsw_0857. Alternatively: (S)-Malate + Quinone <=> Oxaloacetate + Hydroquinone (R00361, EC 1.1.5.4). Catalysed by malate dehydrogenase (quinone): Hsw_1400.

Reaction sequence 2
(1) Glycerone phosphate <=> D-Glyceraldehyde 3-phosphate. D-Glyceraldehyde 3-phosphate <=> Glycerone phosphate (R01015, EC 5.3.1.1). Catalysed by triosephosphate isomerase (TIM): Hsw_0416.
(2) D-Glyceraldehyde 3-phosphate <=> 3-Phospho-D-glyceroyl phosphate. D-Glyceraldehyde 3-phosphate + Orthophosphate + NAD+ <=> 3-Phospho-D-glyceroyl phosphate + NADH + H+ (R01061, EC 1.2.1.12). Catalysed by glyceraldehyde 3-phosphate dehydrogenase (phosphorylating): Hsw_1780.
(3) 3-Phospho-D-glyceroyl phosphate <=> 3-Phospho-D-glycerate. ATP + 3-Phospho-D-glycerate <=> ADP + 3-Phospho-D-glyceroyl phosphate (R01512, EC 2.7.2.3). Catalysed by phosphoglycerate kinase: Hsw_2854.
(4) 3-Phospho-D-glycerate <=> 2-Phospho-D-glycerate. 2-Phospho-D-glycerate <=> 3-Phospho-D-glycerate (R01518, EC 5.4.2.12). Catalysed by 2,3-bisphosphoglycerate-independent phosphoglycerate mutase: Hsw_0021.
(5) 2-Phospho-D-glycerate <=> Phosphoenolpyruvate. 2-Phospho-D-glycerate <=> Phosphoenolpyruvate + H2O (R00658, EC 4.2.1.11). Catalysed by enolase 1/2/3: Hsw_3574.
(6) Phosphoenolpyruvate => Pyruvate. ATP + Pyruvate <=> ADP + Phosphoenolpyruvate (R00200, EC 2.7.1.40). Catalysed by pyruvate kinase: Hsw_0742.

Reaction sequence 3
(1) D-Fructose 6-phosphate + D-Glyceraldehyde 3-phosphate <=> D-Erythrose 4-phosphate + D-Xylulose 5-phosphate (R01067, EC 2.2.1.1). Catalysed by transketolase: Hsw_1685, Hsw_1688, Hsw_2674.
(2) D-Erythrose 4-phosphate + D-Fructose 6-phosphate <=> Sedoheptulose 7-phosphate + D-Glyceraldehyde 3-phosphate. Sedoheptulose 7-phosphate + D-Glyceraldehyde 3-phosphate <=> D-Erythrose 4-phosphate + D-Fructose 6-phosphate (R08575, EC 2.2.1.2). Catalysed by transaldolase: Hsw_1627, Hsw_2675.
(3) Sedoheptulose 7-phosphate + D-Glyceraldehyde 3-phosphate <=> D-Ribose 5-phosphate + D-Xylulose 5-phosphate (R01641, EC 2.2.1.1). Catalysed by transketolase: Hsw_1685, Hsw_1688, Hsw_2674.
(4) D-Xylulose 5-phosphate <=> D-Ribulose 5-phosphate. D-Ribulose 5-phosphate <=> D-Xylulose 5-phosphate (R01529, EC 5.1.3.1). Catalysed by ribulose-phosphate 3-epimerase: Hsw_2172.
(5) D-Ribulose 5-phosphate <=> D-Ribose 5-phosphate. D-Ribose 5-phosphate <=> D-Ribulose 5-phosphate (R01056, EC 5.3.1.6). Catalysed by ribose 5-phosphate isomerase B: Hsw_4187.

Reaction sequence 4
(1) Acetyl-CoA + Oxaloacetate <=> Citrate. Reaction R00351 (Hsw_2055), as in step 1 of reaction sequence 1.
(2) Citrate => cis-Aconitate. Reaction R01325 (Hsw_1203), as in step 2 of reaction sequence 1.
(3) cis-Aconitate => Isocitrate. Reaction R01900 (Hsw_1203), as in step 2 of reaction sequence 1.
(4) Isocitrate => Glyoxylate. Isocitrate <=> Succinate + Glyoxylate (R00479, EC 4.1.3.1). Catalysed by isocitrate/methylisocitrate lyase: Hsw_3147.
(5) Acetyl-CoA + Glyoxylate <=> (S)-Malate. (S)-Malate + CoA <=> Acetyl-CoA + H2O + Glyoxylate (R00472, EC 2.3.3.9). Catalysed by malate synthase: Hsw_3146.
(6) (S)-Malate <=> Oxaloacetate. Reaction R00342 (Hsw_0857), as in step 10 of reaction sequence 1.

Reaction sequence 5
(1) Glycine + Lipoylprotein <=> [Protein]-S8-aminomethyldihydrolipoyllysine + CO2 (R03425, EC 1.4.4.2). Catalysed by glycine cleavage system P protein (glycine dehydrogenase): Hsw_3904.
(2) [Protein]-S8-aminomethyldihydrolipoyllysine + Tetrahydrofolate <=> Dihydrolipoylprotein + 5,10-Methylenetetrahydrofolate + Ammonia (R04125, EC 2.1.2.10). Catalysed by glycine cleavage system T protein (aminomethyltransferase): Hsw_3149.
(3) Dihydrolipoylprotein => Lipoylprotein. Dihydrolipoylprotein + NAD+ <=> Lipoylprotein + NADH + H+ (R03815, EC 1.8.1.4). Catalysed by dihydrolipoyl dehydrogenase: Hsw_1084, Hsw_3873.
(4) From the substrate of step 2: Glycine + Tetrahydrofolate => Ammonia + 5,10-Methylenetetrahydrofolate. Glycine + Tetrahydrofolate + NAD+ <=> 5,10-Methylenetetrahydrofolate + Ammonia + CO2 + NADH + H+ (R01221, EC 1.4.1.27). Catalysed by glycine cleavage system P protein (glycine dehydrogenase): Hsw_3904; dihydrolipoyl dehydrogenase: Hsw_1084, Hsw_3873; glycine cleavage system T protein (aminomethyltransferase): Hsw_3149; glycine cleavage system H protein: Hsw_3744.

Reaction sequence 6
(1) L-Serine => O-Acetyl-L-serine. L-Serine + Acetyl-CoA <=> O-Acetyl-L-serine + CoA (R00586, EC 2.3.1.30). Catalysed by serine O-acetyltransferase: Hsw_0787.
(2) O-Acetyl-L-serine + Hydrogen sulfide => L-Cysteine. O-Acetyl-L-serine + Hydrogen sulfide <=> L-Cysteine + Acetate (R00897, EC 2.5.1.47). Catalysed by cysteine synthase: Hsw_0788.

Reaction sequence 7
(1) Acetyl-CoA <=> Acetyl phosphate. Acetyl-CoA + Orthophosphate <=> CoA + Acetyl phosphate (R00230, EC 2.3.1.8). Catalysed by phosphate acetyltransferase: Hsw_1079.
(2) Acetyl phosphate <=> Acetate. ATP + Acetate <=> ADP + Acetyl phosphate (R00315, EC 2.7.2.1). Catalysed by acetate kinase: Hsw_1076.

Reaction sequence 8 (genes listed for only part of it)
(1) CO2 + D-Ribulose 1,5-bisphosphate => 3-Phospho-D-glycerate. Reaction R00024. No gene is listed for this step.
(2) 3-Phospho-D-glycerate <=> 3-Phospho-D-glyceroyl phosphate. Reaction R01512 (Hsw_2854), as in step 3 of reaction sequence 2.
(3) 3-Phospho-D-glyceroyl phosphate <=> D-Glyceraldehyde 3-phosphate. Reaction R01061 (Hsw_1780), as in step 2 of reaction sequence 2.
(4) D-Glyceraldehyde 3-phosphate <=> Glycerone phosphate. Reaction R01015 (Hsw_0416), as in step 1 of reaction sequence 2.
(5) D-Glyceraldehyde 3-phosphate + Glycerone phosphate <=> D-Fructose 1,6-bisphosphate. D-Fructose 1,6-bisphosphate <=> Glycerone phosphate + D-Glyceraldehyde 3-phosphate (R01068, EC 4.1.2.13). Catalysed by fructose-bisphosphate aldolase, class II: Hsw_0751.
(6) D-Fructose 1,6-bisphosphate => D-Fructose 6-phosphate. D-Fructose 1,6-bisphosphate + H2O <=> D-Fructose 6-phosphate + Orthophosphate (R00762, EC 3.1.3.11). Catalysed by fructose-1,6-bisphosphatase I: Hsw_1551, Hsw_2519.
(7) D-Fructose 6-phosphate + D-Glyceraldehyde 3-phosphate <=> D-Erythrose 4-phosphate + D-Xylulose 5-phosphate. Reaction R01067 (Hsw_1685, Hsw_1688, Hsw_2674), as in step 1 of reaction sequence 3.
(8) D-Erythrose 4-phosphate + Glycerone phosphate => Sedoheptulose 1,7-bisphosphate. Sedoheptulose 1,7-bisphosphate <=> Glycerone phosphate + D-Erythrose 4-phosphate (R01829, EC 4.1.2.13). Catalysed by fructose-bisphosphate aldolase, class II: Hsw_0751.
(9) From the product of step 7: D-Erythrose 4-phosphate + D-Fructose 6-phosphate <=> Sedoheptulose 7-phosphate + D-Glyceraldehyde 3-phosphate. Reaction R08575 (Hsw_1627, Hsw_2675), as in step 2 of reaction sequence 3.
(10) From the product of step 8: Sedoheptulose 1,7-bisphosphate => Sedoheptulose 7-phosphate. Reaction R01845. No gene is listed for this step.
(11) Sedoheptulose 7-phosphate + D-Glyceraldehyde 3-phosphate <=> D-Ribose 5-phosphate + D-Xylulose 5-phosphate. Reaction R01641 (Hsw_1685, Hsw_1688, Hsw_2674), as in step 3 of reaction sequence 3.
(12) D-Ribose 5-phosphate <=> D-Ribulose 5-phosphate. Reaction R01056 (Hsw_4187), as in step 5 of reaction sequence 3.
(13) From the product of step 11: D-Xylulose 5-phosphate <=> D-Ribulose 5-phosphate. Reaction R01529 (Hsw_2172), as in step 4 of reaction sequence 3.
(14) D-Ribulose 5-phosphate => D-Ribulose 1,5-bisphosphate. Reaction R01523. No gene is listed for this step.

Reaction sequence 9 (genes listed for only part of it)
(1) beta-D-Glucose 6-phosphate => D-Glucono-1,5-lactone 6-phosphate. Reaction R02736 or R10907. No gene is listed for this step.
(2) D-Glucono-1,5-lactone 6-phosphate => 6-Phospho-D-gluconate. D-Glucono-1,5-lactone 6-phosphate + H2O <=> 6-Phospho-D-gluconate (R02035, EC 3.1.1.31). Catalysed by 6-phosphogluconolactonase: Hsw_2580.
(3) 6-Phospho-D-gluconate => D-Ribulose 5-phosphate. 6-Phospho-D-gluconate + NADP+ <=> D-Ribulose 5-phosphate + CO2 + NADPH + H+ (R01528, EC 1.1.1.44). Catalysed by 6-phosphogluconate dehydrogenase: Hsw_1307. Alternatively: 6-Phospho-D-gluconate + NAD+ <=> D-Ribulose 5-phosphate + CO2 + NADH + H+ (R10221, EC 1.1.1.343). Catalysed by 6-phosphogluconate dehydrogenase: Hsw_1307.
(4) D-Ribulose 5-phosphate <=> D-Xylulose 5-phosphate. Reaction R01529 (Hsw_2172), as in step 4 of reaction sequence 3.
(5) From the product of step 3: D-Ribulose 5-phosphate <=> D-Ribose 5-phosphate. Reaction R01056 (Hsw_4187), as in step 5 of reaction sequence 3.
(6) D-Ribose 5-phosphate + D-Xylulose 5-phosphate <=> Sedoheptulose 7-phosphate + D-Glyceraldehyde 3-phosphate. Reaction R01641 (Hsw_1685, Hsw_1688, Hsw_2674), as in step 3 of reaction sequence 3.
(7) Sedoheptulose 7-phosphate + D-Glyceraldehyde 3-phosphate <=> D-Erythrose 4-phosphate + D-Fructose 6-phosphate. Reaction R08575 (Hsw_1627, Hsw_2675), as in step 2 of reaction sequence 3.
(8) D-Erythrose 4-phosphate + D-Xylulose 5-phosphate <=> D-Fructose 6-phosphate + D-Glyceraldehyde 3-phosphate. Reaction R01067 (Hsw_1685, Hsw_1688, Hsw_2674), as in step 1 of reaction sequence 3.
(9) D-Fructose 6-phosphate <=> alpha-D-Glucose 6-phosphate. alpha-D-Glucose 6-phosphate <=> D-Fructose 6-phosphate (R13199, EC 5.3.1.9). Catalysed by glucose-6-phosphate isomerase: Hsw_1597.
(10) alpha-D-Glucose 6-phosphate <=> beta-D-Glucose 6-phosphate (R02739, EC 5.3.1.9). Catalysed by glucose-6-phosphate isomerase: Hsw_1597.

Reaction sequence 10 (genes listed for only part of it)
(1) D-Gluconic acid => 2-Dehydro-3-deoxy-D-gluconate. Reaction R01538. No gene is listed for this step.
(2) 2-Dehydro-3-deoxy-D-gluconate => 2-Dehydro-3-deoxy-6-phospho-D-gluconate. ATP + 2-Dehydro-3-deoxy-D-gluconate <=> ADP + 2-Dehydro-3-deoxy-6-phospho-D-gluconate (R01541, EC 2.7.1.45). Catalysed by 2-dehydro-3-deoxygluconokinase: Hsw_1547.
(3) 2-Dehydro-3-deoxy-6-phospho-D-gluconate <=> D-Glyceraldehyde 3-phosphate + Pyruvate (R05605, EC 4.1.2.14). Catalysed by 2-dehydro-3-deoxyphosphogluconate aldolase / (4S)-4-hydroxy-2-oxoglutarate aldolase: Hsw_0560, Hsw_1548.
(4) D-Glyceraldehyde 3-phosphate <=> 3-Phospho-D-glyceroyl phosphate. Reaction R01061 (Hsw_1780), as in step 2 of reaction sequence 2.
(5) 3-Phospho-D-glyceroyl phosphate <=> 3-Phospho-D-glycerate. Reaction R01512 (Hsw_2854), as in step 3 of reaction sequence 2.

Reaction sequence 11
(1) Propanoyl-CoA => (S)-Methylmalonyl-CoA. ATP + Propanoyl-CoA + HCO3- <=> ADP + Orthophosphate + (S)-Methylmalonyl-CoA (R01859, EC 6.4.1.3). Catalysed by propionyl-CoA carboxylase beta subunit: Hsw_0910.
(2) (S)-Methylmalonyl-CoA => (R)-Methylmalonyl-CoA. (R)-Methylmalonyl-CoA <=> (S)-Methylmalonyl-CoA (R02765, EC 5.1.99.1). Catalysed by methylmalonyl-CoA/ethylmalonyl-CoA epimerase: Hsw_1287.
(3) (R)-Methylmalonyl-CoA <=> Succinyl-CoA (R00833, EC 5.4.99.2). Catalysed by methylmalonyl-CoA mutase: Hsw_3188, Hsw_3189.

Reaction sequence 12 (genes listed for only part of it)
(1) 3-Phospho-D-glycerate => 3-Phosphonooxypyruvate. 3-Phospho-D-glycerate + NAD+ <=> 3-Phosphonooxypyruvate + NADH + H+ (R01513, EC 1.1.1.95). Catalysed by D-3-phosphoglycerate dehydrogenase / 2-oxoglutarate reductase: Hsw_0988, Hsw_2591.
(2) 3-Phosphonooxypyruvate => O-Phospho-L-serine. O-Phospho-L-serine + 2-Oxoglutarate <=> 3-Phosphonooxypyruvate + L-Glutamate (R04173, EC 2.6.1.52). Catalysed by phosphoserine aminotransferase: Hsw_1855.
(3) O-Phospho-L-serine => L-Serine. Reaction R00582. No gene is listed for this step.

Further reactions
Acetyl-CoA => Malonyl-CoA. ATP + Acetyl-CoA + HCO3- <=> ADP + Orthophosphate + Malonyl-CoA (R00742, EC 6.4.1.2). Catalysed by acetyl-CoA carboxylase, biotin carboxylase subunit: Hsw_2138, Hsw_2603; acetyl-CoA carboxylase carboxyl transferase subunit alpha: Hsw_2424; acetyl-CoA carboxylase carboxyl transferase subunit beta: Hsw_3311; acetyl-CoA carboxylase biotin carboxyl carrier protein: Hsw_2602.
Crotonoyl-CoA <=> (S)-3-Hydroxybutanoyl-CoA. (S)-3-Hydroxybutanoyl-CoA <=> Crotonoyl-CoA + H2O (R03026, EC 4.2.1.150). Catalysed by short-chain-enoyl-CoA hydratase: Hsw_3727.
(S)-3-Hydroxybutanoyl-CoA <=> Acetoacetyl-CoA. (S)-3-Hydroxybutanoyl-CoA + NAD+ <=> Acetoacetyl-CoA + NADH + H+ (R01975, EC 1.1.1.35). Catalysed by 3-hydroxyacyl-CoA dehydrogenase: Hsw_0376.
Acetoacetyl-CoA <=> Acetyl-CoA. 2 Acetyl-CoA <=> CoA + Acetoacetyl-CoA (R00238, EC 2.3.1.9). Catalysed by acetyl-CoA C-acetyltransferase: Hsw_2635.
Acetoacetyl-CoA <=> (R)-3-Hydroxybutanoyl-CoA. (R)-3-Hydroxybutanoyl-CoA + NADP+ <=> Acetoacetyl-CoA + NADPH + H+ (R01977, EC 1.1.1.36). Catalysed by acetoacetyl-CoA reductase: Hsw_1372.
(R)-3-Hydroxybutanoyl-CoA <=> Crotonoyl-CoA. (R)-3-Hydroxybutanoyl-CoA <=> Crotonoyl-CoA + H2O (R03027, EC 4.2.1.55). Catalysed by 3-hydroxybutyryl-CoA dehydratase: Hsw_0821.
(2S)-Ethylmalonyl-CoA <=> (2R)-Ethylmalonyl-CoA (R09979, EC 5.1.99.1). Catalysed by methylmalonyl-CoA/ethylmalonyl-CoA epimerase: Hsw_1287.
Pyruvate => Oxaloacetate. ATP + Pyruvate + HCO3- <=> ADP + Orthophosphate + Oxaloacetate (R00344, EC 6.4.1.1). Catalysed by pyruvate carboxylase: Hsw_1525.
D-Fructose 6-phosphate => D-Fructose 1,6-bisphosphate. ATP + D-Fructose 6-phosphate <=> ADP + D-Fructose 1,6-bisphosphate (R00756, EC 2.7.1.11). Catalysed by 6-phosphofructokinase 1: Hsw_1675; 6-phosphofructokinase 2: Hsw_0578.
Hydrogen peroxide => Oxygen. 2 Hydrogen peroxide <=> Oxygen + 2 H2O (R00009, EC 1.11.1.6). Catalysed by catalase: Hsw_0762, Hsw_2903.
Glycine => L-Serine. 5,10-Methylenetetrahydrofolate + Glycine + H2O <=> Tetrahydrofolate + L-Serine (R00945, EC 2.1.2.1). Catalysed by glycine hydroxymethyltransferase: Hsw_4185.
Coenzyme M 7-mercaptoheptanoylthreonine-phosphate heterodisulfide => Coenzyme B + Coenzyme M. Coenzyme M 7-mercaptoheptanoylthreonine-phosphate heterodisulfide + Dihydromethanophenazine <=> Coenzyme B + Coenzyme M + Methanophenazine (R04540, EC 1.8.98.1). Catalysed by heterodisulfide reductase subunit D: Hsw_4302.
Acetate => Acetyl-CoA. ATP + Acetate + CoA <=> AMP + Diphosphate + Acetyl-CoA (R00235, EC 6.2.1.1). Catalysed by acetyl-CoA synthetase: Hsw_1952.
10-Formyltetrahydrofolate => 5,10-Methenyltetrahydrofolate. 5,10-Methenyltetrahydrofolate + H2O <=> 10-Formyltetrahydrofolate + H+ (R01655, EC 3.5.4.9). Catalysed by methylenetetrahydrofolate dehydrogenase (NADP+) / methenyltetrahydrofolate cyclohydrolase: Hsw_2049.
5,10-Methenyltetrahydrofolate => 5,10-Methylenetetrahydrofolate. 5,10-Methylenetetrahydrofolate + NADP+ <=> 5,10-Methenyltetrahydrofolate + NADPH (R01220, EC 1.5.1.5). Catalysed by methylenetetrahydrofolate dehydrogenase (NADP+) / methenyltetrahydrofolate cyclohydrolase: Hsw_2049.
5,10-Methylenetetrahydrofolate => 5-Methyltetrahydrofolate. 5-Methyltetrahydrofolate + NAD+ <=> 5,10-Methylenetetrahydrofolate + NADH + H+ (R07168, EC 1.5.1.54). Catalysed by methylenetetrahydrofolate reductase (NADH): Hsw_4040.
3-Oxopropanoate => Acetyl-CoA. 3-Oxopropanoate + CoA + NAD+ <=> Acetyl-CoA + CO2 + NADH + H+ (R00705, EC 1.2.1.18, 1.2.1.27). Catalysed by malonate-semialdehyde dehydrogenase (acetylating) / methylmalonate-semialdehyde dehydrogenase: Hsw_1070.
3-Oxopropanoate => Acetyl-CoA. 3-Oxopropanoate + CoA + NADP+ <=> Acetyl-CoA + CO2 + NADPH + H+ (R00706, EC 1.2.1.18). Catalysed by malonate-semialdehyde dehydrogenase (acetylating) / methylmalonate-semialdehyde dehydrogenase: Hsw_1070.
Oxaloacetate => Phosphoenolpyruvate. ATP + Oxaloacetate <=> ADP + Phosphoenolpyruvate + CO2 (R00341, EC 4.1.1.49). Catalysed by phosphoenolpyruvate carboxykinase (ATP): Hsw_2411, Hsw_2811.
(S)-Malate <=> Pyruvate + CO2. (S)-Malate + NADP+ <=> Pyruvate + CO2 + NADPH + H+ (R00216, EC 1.1.1.40). Catalysed by malate dehydrogenase (oxaloacetate-decarboxylating)(NADP+): Hsw_3741.
D-Ribose 5-phosphate <=> 5-Phospho-alpha-D-ribose 1-diphosphate. ATP + D-Ribose 5-phosphate <=> AMP + 5-Phospho-alpha-D-ribose 1-diphosphate (R01049, EC 2.7.6.1). Catalysed by ribose-phosphate pyrophosphokinase: Hsw_0724.
2-Oxoglutarate <=> L-Glutamate. L-Glutamate + NADP+ + H2O <=> 2-Oxoglutarate + Ammonia + NADPH + H+ (R00248, EC 1.4.1.3). Catalysed by glutamate dehydrogenase (NAD(P)+): Hsw_0380, Hsw_4094.
(Z)-But-2-ene-1,2,3-tricarboxylate <=> (2S,3R)-3-Hydroxybutane-1,2,3-tricarboxylate. (2S,3R)-3-Hydroxybutane-1,2,3-tricarboxylate <=> (Z)-But-2-ene-1,2,3-tricarboxylate + H2O (R04425, EC 4.2.1.99). Catalysed by aconitate hydratase A / 2-methylisocitrate dehydratase: Hsw_1203.
Pyruvate => Acetyl-CoA. Pyruvate + CoA + NAD+ <=> Acetyl-CoA + CO2 + NADH + H+ (R00209, EC 1.2.1.104). Catalysed by pyruvate dehydrogenase E1 component subunit alpha: Hsw_4254; pyruvate dehydrogenase E1 component subunit beta: Hsw_2693; dihydrolipoyl dehydrogenase: Hsw_1084, Hsw_3873; pyruvate dehydrogenase E2 component (dihydrolipoyllysine-residue acetyltransferase): Hsw_2923.
(S)-3-Hydroxybutanoyl-CoA <=> Acetoacetyl-CoA. (S)-3-Hydroxybutanoyl-CoA + NADP+ <=> Acetoacetyl-CoA + NADPH + H+ (R01976, EC 1.1.1.157). Catalysed by 3-hydroxybutyryl-CoA dehydrogenase: Hsw_1456, Hsw_2063.
2-Oxoglutarate => Succinyl-CoA. 2-Oxoglutarate + CoA + NAD+ <=> Succinyl-CoA + CO2 + NADH + H+ (R08549, EC 1.2.1.105). Catalysed by 2-oxoglutarate dehydrogenase E1 component: Hsw_3889; dihydrolipoyl dehydrogenase: Hsw_1084, Hsw_3873; 2-oxoglutarate dehydrogenase E2 component (dihydrolipoamide succinyltransferase): Hsw_1881, Hsw_3888.
alpha-D-Glucose 6-phosphate <=> beta-D-Fructose 6-phosphate (R02740, EC 5.3.1.9). Catalysed by glucose-6-phosphate isomerase: Hsw_1597.
L-Serine => Ammonia + Pyruvate. L-Serine <=> Pyruvate + Ammonia (R00220, EC 4.3.1.17, 4.3.1.19). Catalysed by L-serine dehydratase: Hsw_0298, Hsw_2272; threonine dehydratase: Hsw_2945.
Formaldehyde => Formate. Formaldehyde + NAD+ + H2O <=> Formate + NADH + H+ (R00604, EC 1.2.1.46). Catalysed by glutathione-independent formaldehyde dehydrogenase: Hsw_2045.
Links beta-D-Glucose and D-Glucono-1,5-lactone. beta-D-Glucose + NAD+ <=> D-Glucono-1,5-lactone + NADH + H+ (R01520, EC 1.1.1.47). Catalysed by glucose 1-dehydrogenase: Hsw_1304.
D-Glucono-1,5-lactone => D-Gluconic acid. D-Glucono-1,5-lactone + H2O <=> D-Gluconic acid (R01519, EC 3.1.1.17). Catalysed by gluconolactonase: Hsw_0148, Hsw_1313.
Links beta-D-Glucose and D-Glucono-1,5-lactone. beta-D-Glucose + NADP+ <=> D-Glucono-1,5-lactone + NADPH + H+ (R01521, EC 1.1.1.47). Catalysed by glucose 1-dehydrogenase: Hsw_1304.

The pathway described above: Carbon metabolism - Hymenobacter swuensis
KEGG pathway hsw01200
Class: Pathway map

Modules complete in this genome
Cysteine biosynthesis, serine => cysteine (M00021)
Citrate cycle, first carbon oxidation, oxaloacetate => 2-oxoglutarate (M00010)
Citrate cycle, second carbon oxidation, 2-oxoglutarate => oxaloacetate (M00011)
Glyoxylate cycle (M00012)
Glycolysis, core module involving three-carbon compounds (M00002)
PRPP biosynthesis, ribose-5P => PRPP (M00005)
Pentose phosphate pathway, non-oxidative phase, fructose-6P => ribose-5P (M00007)
Citrate cycle (TCA cycle, Krebs cycle) (M00009)
Glycine cleavage system (M00621)
Phosphate acetyltransferase-acetate kinase pathway, acetyl-CoA => acetate (M00579)
Pyruvate oxidation, pyruvate => acetyl-CoA (M00307)
